# De Novo Triacylglycerol Biosynthesis TG(16:0/22:6(4Z,7Z,10Z,13Z,16Z,19Z)/22:6(4Z,7Z,10Z,13Z,16Z,19Z)) (SMP0074216, PW075232)

Organism: Bos taurus
Category: Metabolic

## Summary
A triglyceride (TG, triacylglycerol, TAG, or triacylglyceride) is an ester derived from glycerol and three fatty acids. Triglycerides are the main constituents of body fat in humans and other animals, as well as vegetable fat. They are also present in the blood to enable the bidirectional transference of adipose fat and blood glucose from the liver, and are a major component of human skin oils (Wikipedia). De novo biosynthesis of triglycerides is also known as the phosphatidic acid pathway, and it is mainly associated with the liver and adipose tissue. All membrane-localized enzymes are coloured dark green in the image. First, dihydroxyacetone phosphate (or glycerone phosphate) from glycolysis is used by the cytosolic enzyme glycerol-3-phosphate dehydrogenase [NAD(+)] to synthesize sn-glycerol 3-phosphate. Second, the mitochondrial outer membrane enzyme glycerol-3-phosphate acyltransferase esterifies an acyl-group to the sn-1 position of sn-glycerol 3-phosphate to form 1-acyl-sn-glycerol 3-phosphate (lysophosphatidic acid or LPA). The next three steps are localized to the endoplasmic reticulum membrane. The enzyme 1-acyl-sn-glycerol-3-phosphate acyltransferase converts LPA into phosphatidic acid (1,2-diacyl-sn-glycerol 3-phosphate) by esterifying an acyl-group to the sn-2 position of the glycerol backbone. Next, magnesium-dependent phosphatidate phosphatase catalyzes the conversion of phosphatidic acid into diacylglycerol. Last, the enzyme diacylglycerol O-acyltransferase synthesizes triacylglycerol from diacylglycerol and a fatty acyl-CoA.

## Proteins
Glycerol-3-phosphate dehydrogenase [NAD(+)], cytoplasmic (GPD1, Q5EA88); Dihydroxyacetone phosphate acyltransferase (GNPAT, A4IF87); Lipin 1 (LPIN1, E1BPE8); Diacylglycerol O-acyltransferase 1 (DGAT1, Q8MK44); 1-acyl-sn-glycerol-3-phosphate acyltransferase alpha (AGPAT1, Q95JH2)

## Metabolites
Coenzyme A; DG(16:0/22:6(4Z,7Z,10Z,13Z,16Z,19Z)/0:0); Dihydroxyacetone phosphate; Docosahexaenoyl-CoA; Glycerol 3-phosphate; Hydrogen Ion; LPA(16:0/0:0); NAD; NADH; PA(16:0/22:6(4Z,7Z,10Z,13Z,16Z,19Z)); Palmityl-CoA; Phosphate; TG(16:0/22:6(4Z,7Z,10Z,13Z,16Z,19Z)/22:6(4Z,7Z,10Z,13Z,16Z,19Z)); Water

## Reactions
1. NADH + Dihydroxyacetone phosphate + Hydrogen Ion => NAD + Glycerol 3-phosphate; enzyme: Glycerol-3-phosphate dehydrogenase [NAD(+)], cytoplasmic (GPD1)
2. Palmityl-CoA + Glycerol 3-phosphate => Coenzyme A + LPA(16:0/0:0); enzyme: Dihydroxyacetone phosphate acyltransferase (GNPAT)
3. Transport: LPA(16:0/0:0) [Mitochondrial Outer Membrane] => LPA(16:0/0:0) [Endoplasmic Reticulum Membrane]
4. Docosahexaenoyl-CoA + LPA(16:0/0:0) => Coenzyme A + PA(16:0/22:6(4Z,7Z,10Z,13Z,16Z,19Z)); enzyme: 1-acyl-sn-glycerol-3-phosphate acyltransferase alpha (AGPAT1)
5. Water + PA(16:0/22:6(4Z,7Z,10Z,13Z,16Z,19Z)) => DG(16:0/22:6(4Z,7Z,10Z,13Z,16Z,19Z)/0:0) + Phosphate; enzyme: Lipin 1 (LPIN1)
6. Docosahexaenoyl-CoA + DG(16:0/22:6(4Z,7Z,10Z,13Z,16Z,19Z)/0:0) => Coenzyme A + TG(16:0/22:6(4Z,7Z,10Z,13Z,16Z,19Z)/22:6(4Z,7Z,10Z,13Z,16Z,19Z)); enzyme: Diacylglycerol O-acyltransferase 1 (DGAT1)

## Linked pathways
Glycolysis via Dihydroxyacetone phosphate